One subsystem of output_orthofinder_from_creinhardtii (svooss/iSO1949_N_oceanica-GEM), a genome-scale metabolic model of Chlamydomonas reinhardtii: 9 reactions and 6 genes.

- Carbamoyl phosphate + L-Ornithine ⇌ Phosphate + L-Citrulline in the cytosol. ornithine carbamoyltransferase (EC 2.1.3.3), encoded by Cre12.g489700.t1.2.
- ATP + L-Citrulline + L-Aspartate → AMP + Diphosphate + N(omega)-(L-Arginino)succinate + 2 H+ in the cytosol. argininosuccinate synthase (EC 6.3.4.5), encoded by Cre09.g416050.t1.2.
- N(omega)-(L-Arginino)succinate ⇌ Fumarate + L-Arginine in the cytosol. argininosuccinate lyase (EC 4.3.2.1), encoded by Cre01.g021251.t1.1.
- Carbamoyl phosphate + L-Ornithine ⇌ Phosphate + L-Citrulline in the chloroplast. ornithine carbamoyltransferase, chloroplast (EC 2.1.3.3), encoded by Cre12.g489700.t1.2.
- Carbamoyl phosphate + L-Ornithine ⇌ Phosphate + L-Citrulline in the mitochondria. ornithine carbamoyltransferase, mitochondrial (EC 2.1.3.3), encoded by Cre12.g489700.t1.2.
- S-Adenosyl-L-methionine + H+ → S-Adenosylmethioninamine + CO2 in the cytosol. S-adenosyl-L-methionine carboxy-lyase, encoded by Cre03.g205900.t1.2.
- S-Adenosylmethioninamine + Putrescine → 5-Methylthioadenosine + Spermidine + H+ in the cytosol. S-adenosylmethioninamine:putrescine 3-aminopropyltransferase, encoded by Cre12.g558450.t1.2.
- 5-Methylthioadenosine + H2O → Adenine + 5-Methylthio-D-ribose in the cytosol. methylthioadenosine nucleosidase - adenosylhomocysteine nucleosidase (EC 3.2.2.16, 3.2.2.9), encoded by Cre03.g162550.t1.1.
- S-Adenosylmethioninamine + Putrescine → 5-Methylthioadenosine + Spermidine + H+ in the mitochondria. S-adenosylmethioninamine:putrescine 3-aminopropyltransferase, mitochondria (EC 2.5.1.16), encoded by Cre12.g558450.t1.2.

Genes: Cre01.g021251.t1.1, Cre12.g489700.t1.2, Cre09.g416050.t1.2, Cre03.g205900.t1.2, Cre12.g558450.t1.2, Cre03.g162550.t1.1

Subsystem: Urea cycle and metabolism of amino groups